One subsystem of Metapenta model (FLAGlab/MetaPeNTACore), a genome-scale metabolic model of an organism or community that the file does not name: 45 reactions and 2 genes.
The model file names no subsystems; reactions are grouped by the subsystem or pathway that their identifiers have in BiGG, VMH, KEGG or MetaCyc, so a group may be only a fragment of its pathway.

1. geranylgeranyl-diphosphate:geranylgeranyl-diphosphate geranylgeranyltransferase (prephytoene-diphosphate-forming)
   2 Geranylgeranyl diphosphate; ⇌ Diphosphate; + Prephytoene diphosphate

2. prephytoene diphosphate:geranylgeranyl-diphosphate geranylgeranyltransferase
   Prephytoene diphosphate ⇌ Diphosphate; + 15-cis-Phytoene;

3. prephytoene diphosphate:geranylgeranyl-diphosphate geranylgeranyltransferase
   Prephytoene diphosphate ⇌ all-trans-Phytoene + Diphosphate;

4. 15-cis-phytoene:plastoquinone oxidoreductase
   all-trans-Phytoene + Acceptor; ⇌ all-trans-Phytofluene + Reduced acceptor;

5. 15-cis-phytoene:acceptor oxidoreductase
   all-trans-Phytofluene + Acceptor; ⇌ all-trans-zeta-Carotene + Reduced acceptor;

6. zeta-carotene,hydrogen-donor:oxygen oxidoreductase
   all-trans-zeta-Carotene + Reduced acceptor; + Oxygen; ⇌ all-trans-Neurosporene + 2 H2O; + Acceptor;

7. neurosporene,hydrogen-donor:oxygen oxidoreductase
   all-trans-Neurosporene + Reduced acceptor; + Oxygen; ⇌ Lycopene; + Acceptor; + 2 H2O;

8. zeaxanthin,NADH:oxygen oxidoreductase
   Zeaxanthin; + 2 Reduced ferredoxin; + 2 H+; + Oxygen; ⇌ Antheraxanthin + 2 Oxidized ferredoxin; + H2O;

9. zeaxanthin,NADH:oxygen oxidoreductase
   Antheraxanthin + 2 Reduced ferredoxin; + 2 H+; + Oxygen; ⇌ Violaxanthin; + 2 Oxidized ferredoxin; + H2O;

10. abscisic-aldehyde:oxygen oxidoreductase
   Abscisic aldehyde + H2O; + Oxygen; ⇌ Abscisate; + Hydrogen peroxide;

11. abscisate,[reduced NADPH---hemoprotein reductase]:oxygen oxidoreductase (8'-hydroxylating)
   Abscisate; + [Reduced NADPH---hemoprotein reductase]; + Oxygen; ⇌ 8'-Hydroxyabscisate; + [Oxidized NADPH---hemoprotein reductase]; + H2O;

12. violaxanthin:ascorbate oxidoreductase
   Violaxanthin; + Ascorbate; ⇌ Antheraxanthin + Dehydroascorbate; + H2O;

13. antheraxanthin:ascorbate oxidoreductase
   Antheraxanthin + Ascorbate; ⇌ Zeaxanthin; + Dehydroascorbate; + H2O;

14. alpha-carotene,reduced ferredoxin [iron-sulfur] cluster:oxygen 3-oxidoreductase
   alpha-Carotene + 2 Reduced ferredoxin; + H+; + Oxygen; ⇌ Zeinoxanthin; + 2 Oxidized ferredoxin; + H2O;
   Genes: 1.14.-.-

15. zeinoxanthin,[reduced NADPH---hemoprotein reductase]:oxygen oxidoreductase (3-hydroxylating)
   Zeinoxanthin; + [Reduced NADPH---hemoprotein reductase]; + Oxygen; ⇌ Lutein; + [Oxidized NADPH---hemoprotein reductase]; + H2O;

16. beta-carotene,reduced ferredoxin [iron-sulfur] cluster:oxygen 3-oxidoreductase
   beta-Carotene; + 2 Reduced ferredoxin; + H+; + Oxygen; ⇌ beta-Cryptoxanthin + 2 Oxidized ferredoxin; + H2O;
   Genes: 1.14.13.- or 1.14.-.-

17. beta-cryptoxanthin,reduced ferredoxin [iron-sulfur] cluster:oxygen 3-oxidoreductase
   beta-Cryptoxanthin + 2 Reduced ferredoxin; + H+; + Oxygen; ⇌ Zeaxanthin; + 2 Oxidized ferredoxin; + H2O;
   Genes: 1.14.13.- or 1.14.-.-

18. echinenone,reduced ferredoxin [iron-sulfur] cluster:oxygen 3-oxidoreductase
   Echinenone; + 2 Reduced ferredoxin; + H+; + Oxygen; ⇌ 3'-Hydroxyechinenone + 2 Oxidized ferredoxin; + H2O;
   Genes: 1.14.13.-

19. echinenone,reduced ferredoxin [iron-sulfur] cluster:oxygen 3-oxidoreductase
   Echinenone; + 2 Reduced ferredoxin; + H+; + Oxygen; ⇌ 3-Hydroxyechinenone + 2 Oxidized ferredoxin; + H2O;

20. canthaxanthin,reduced ferredoxin [iron-sulfur] cluster:oxygen 3-oxidoreductase
   Canthaxanthin + 2 Reduced ferredoxin; + H+; + Oxygen; ⇌ Phoenicoxanthin; + 2 Oxidized ferredoxin; + H2O;

21. 3'-hydroxyechinenone,reduced ferredoxin [iron-sulfur] cluster:oxygen 3-oxidoreductase
   3'-Hydroxyechinenone + 2 Reduced ferredoxin; + H+; + Oxygen; ⇌ Adonixanthin; + 2 Oxidized ferredoxin; + H2O;

22. 3-hydroxyechinenone,reduced ferredoxin [iron-sulfur] cluster:oxygen 3-oxidoreductase
   3-Hydroxyechinenone + 2 Reduced ferredoxin; + H+; + Oxygen; ⇌ Adonixanthin; + 2 Oxidized ferredoxin; + H2O;

23. phoenicoxanthin,reduced ferredoxin [iron-sulfur] cluster:oxygen 3'-oxidoreductase
   Phoenicoxanthin; + 2 Reduced ferredoxin; + H+; + Oxygen; ⇌ Astaxanthin; + 2 Oxidized ferredoxin; + H2O;

24. alpha-carotene,[reduced NADPH---hemoprotein reductase]:oxygen oxidoreductase (3-hydroxylating)
   alpha-Carotene + [Reduced NADPH---hemoprotein reductase]; + Oxygen; ⇌ alpha-Cryptoxanthin; + [Oxidized NADPH---hemoprotein reductase]; + H2O;

25. alpha-cryptoxanthin,reduced ferredoxin [iron-sulfur] cluster:oxygen 3-oxidoreductase
   alpha-Cryptoxanthin; + 2 Reduced ferredoxin; + H+; + Oxygen; ⇌ Lutein; + 2 Oxidized ferredoxin; + H2O;

26. UDP-D-glucose:abscisate beta-D-glucosyltransferase
   Abscisate; + UDP-glucose; ⇌ Abscisic acid glucose ester; + UDP;

27. carotenoid beta-end group lyase (decyclizing)
   Lycopene; ⇌ gamma-Carotene

28. carotenoid beta-end group lyase (decyclizing)
   gamma-Carotene ⇌ beta-Carotene;

29. beta-carotene 9-cis-all-trans isomerase
   beta-Carotene; ⇌ 9-cis-beta-Carotene

30. 9-cis-beta-carotene:O2 oxidoreductase (9',10'-cleaving)
   9-cis-beta-Carotene + Oxygen; ⇌ 9-cis-10'-Apo-beta-carotenal + beta-Ionone;

31. 9-cis-10'-apo-beta-carotenal:O2 oxidoreductase (14,15-cleaving, carlactone-forming)
   9-cis-10'-Apo-beta-carotenal + 2 Oxygen; ⇌ Carlactone + (2E,4E,6E)-7-Hydroxy-4-methylhepta-2,4,6-trienal

32. carotenoid psi-end group lyase (decyclizing)
   Lycopene; ⇌ delta-Carotene

33. carotenoid beta-end group lyase (decyclizing)
   delta-Carotene ⇌ alpha-Carotene

34. carotenoid psi-end group lyase (decyclizing)
   delta-Carotene ⇌ epsilon-Carotene

35. 7,9,7',9'-tetracis-lycopene cis-trans-isomerase
   7,9,7',9'-tetracis-Lycopene; ⇌ Lycopene;

36. carotenoid beta-end group lyase (decyclizing)
   all-trans-Neurosporene ⇌ beta-Zeacarotene

37. carotenoid beta-end group lyase (decyclizing)
   beta-Zeacarotene ⇌ 7,8-Dihydro-beta-carotene

38. 15-cis-phytoene:plastoquinone oxidoreductase
   15-cis-Phytoene; + Plastoquinone ⇌ 15,9'-dicis-Phytofluene + Plastoquinol

39. 15,9'-dicis-phytofluene:plastoquinone oxidoreductase
   15,9'-dicis-Phytofluene + Plastoquinone ⇌ 9,15,9'-tricis-zeta-Carotene + Plastoquinol

40. 9,15,9'-tricis-zeta-carotene cis-trans-isomerase
   9,15,9'-tricis-zeta-Carotene ⇌ 9,9'-dicis-zeta-Carotene;

41. 9,9'-dicis-zeta-carotene:quinone oxidoreductase
   9,9'-dicis-zeta-Carotene; + Quinone ⇌ 7,9,9'-tricis-Neurosporene; + Hydroquinone;

42. 7,9,9'-tricis-neurosporene:quinone oxidoreductase
   7,9,9'-tricis-Neurosporene; + Quinone ⇌ 7,9,7',9'-tetracis-Lycopene; + Hydroquinone;

43. 9'-cis-neoxanthin:9-cis-epoxycarotenoid dioxygenase
   9'-cis-Neoxanthin + Oxygen; ⇌ Xanthoxin; + C25-Allenic-apo-aldehyde;

44. 9-cis-violaxanthin:9-cis-epoxycarotenoid dioxygenase
   9-cis-Violaxanthin + Oxygen; ⇌ Xanthoxin; + C25-Epoxy-apo-aldehyde;

45. lycopene cyclase
   3,4-Dehydrolycopene; ⇌ Torulene

Subsystem: Carotenoid biosynthesis